Fructose and mannose metabolism in Escherichia coli 1 2741
Subsystem of AGORA2 Escherichia coli 1 2741, a genome-scale metabolic model of Escherichia coli 1 2741, version 2.01. It holds 30 reactions and 53 genes.

1. ATP:D-allose 6-phosphotransferase (A6PT)
   D-Allose + ATP <=> ADP + D-Allose 6-phosphate + proton  (cytosol)
   Genes: WP_000291250.1

2. alpha-D-mannosyl-3-phosphoglycerate phosphohydrolase (AMPGPH)
   2-(alpha-D-Mannosyl)-3-phosphoglycerate + Water <=> proton + 2(alpha-D-Mannosyl)-D-glycerate + hydrogenphosphate  (cytosol)
   Genes: WP_001360505.1

3. D-Fructose 2-phosphate phosphatase (DF2PP)
   beta-D-Fructose 2-phosphate + Water <=> D-Fructose + proton + hydrogenphosphate  (cytosol)
   Genes: WP_001309561.1

4. Hexokinase (D-Fructose:ATP) (HEX7), EC 2.7.1.1, 2.7.1.4
   ATP + D-Fructose => ADP + D-Fructose 6-phosphate + proton  (cytosol)
   KEGG R00867; MetaNetX MNXR100614

5. ADP:D-fructose-6-phosphate 1-phosphotransferase (ADP1P)
   ADP + D-Fructose 6-phosphate <=> AMP + D-Fructose 1,6-bisphosphate + proton  (cytosol)
   Genes: WP_000621629.1 or EC12741_RS08645 or WP_001361088.1

6. mannitol-1-phosphate 5-dehydrogenase (M1PD), EC 1.1.1.17
   D-Mannitol 1-phosphate + Nicotinamide adenine dinucleotide <=> D-Fructose 6-phosphate + proton + Nicotinamide adenine dinucleotide - reduced  (cytosol)
   Genes: (WP_071533214.1 or WP_071533150.1 or WP_000645431.1 or EC12741_RS09570 or WP_071533108.1) or (EC12741_RS09570 or WP_071533108.1 or WP_000645431.1 or WP_071533150.1 or WP_071533214.1)
   MetaNetX MNXR83262

7. Mannose-6-Phosphate Isomerase (MAN6PI), EC 5.3.1.8
   D-Mannose 6-phosphate <=> D-Fructose 6-phosphate  (cytosol)
   Genes: EC12741_RS13280 or WP_001170638.1 or EC12741_RS15385
   KEGG R01819; MetaNetX MNXR101382

8. sorbitol-6-phosphate dehydrogenase (SBTPD), EC 1.1.1.140
   Nicotinamide adenine dinucleotide + D-Sorbitol 6-phosphate <=> D-Fructose 6-phosphate + proton + Nicotinamide adenine dinucleotide - reduced  (cytosol)
   Genes: EC12741_RS00505 or EC12741_RS00505
   MetaNetX MNXR84172

9. Ketohexokinase (KHK), EC 2.7.1.3
   ATP + D-Fructose => ADP + D-Fructose 1-phosphate + proton  (cytosol)
   Genes: EC12741_RS07470
   Rhea 18148; KEGG R00866; MetaNetX MNXR100936

10. D-Fructose 1-Phosphate D-Glyceraldehyde-3-Phosphate-Lyase (FBA2), EC 4.1.2.13
   D-Fructose 1-phosphate <=> Dihydroxyacetone phosphate + D-Glyceraldehyde  (cytosol)
   Genes: EC12741_RS01695 or WP_000440769.1
   Rhea 30854; KEGG R02568; MetaNetX MNXR99460

11. L-fuculose 1-phosphate aldolase (FCLPA), EC 4.1.2.17
   L-Fuculose 1-phosphate <=> Dihydroxyacetone phosphate + (S)-lactaldehyde  (cytosol)
   Genes: EC12741_RS01000 or EC12741_RS11885
   MetaNetX MNXR82812

12. Rhamnulose-1-phosphate aldolase (RMPA), EC 4.1.2.19
   L-Rhamnulose 1-phosphate <=> Dihydroxyacetone phosphate + (S)-lactaldehyde  (cytosol)
   Genes: EC12741_RS07865 or WP_001179714.1
   MetaNetX MNXR84117

13. Triokinase (TRIOK), EC 2.7.1.28
   ATP + D-Glyceraldehyde => ADP + Glyceraldehyde 3-phosphate + proton  (cytosol)
   Genes: WP_001355191.1 or EC12741_RS04670
   KEGG R01059; MetaNetX MNXR104940

14. xylose isomerase (XYLI2), EC 5.3.1.5
   D-glucose <=> D-Fructose  (cytosol)
   Genes: (WP_001149573.1 or EC12741_RS09820) or (WP_000790001.1 or EC12741_RS07220)
   MetaNetX MNXR93649

15. ATP:erythritol 4-phosphotransferase (ETLPT)
   ATP + Erythritol <=> ADP + D-Erythritol 4-phosphate  (cytosol)
   Genes: WP_000136788.1 or EC12741_RS07740

16. Fructose-2, 6-Bisphosphate 2-Phosphatase (FBP26), EC 3.1.3.46
   beta-D-fructofuranose 2,6-bisphosphate(4-) + Water => D-Fructose 6-phosphate + hydrogenphosphate  (cytosol)
   Genes: EC12741_RS07645 or EC12741_RS07650 or EC12741_RS18825
   KEGG R02731; MetaNetX MNXR99466

17. L-fucose isomerase (FCI), EC 5.3.1.25
   L-fucose <=> L-fuculose  (cytosol)
   Genes: EC12741_RS01010 or WP_000724148.1
   MetaNetX MNXR2192

18. L-fuculokinase (FCLK), EC 2.7.1.51
   ATP + L-fuculose => ADP + L-Fuculose 1-phosphate + proton  (cytosol)
   Genes: EC12741_RS01015 or WP_000808386.1
   MetaNetX MNXR2193

19. Fucokinase (FK), EC 2.7.1.52
   ATP + L-fucose => ADP + L-Fucose 1-phosphate + proton  (cytosol)
   Genes: WP_000091263.1 or EC12741_RS16205
   MetaNetX MNXR99595

20. Hexokinase (D-Mannose:ATP) (HEX4), EC 2.7.1.1, 2.7.1.7
   ATP + D-Mannose => ADP + proton + D-Mannose 6-phosphate  (cytosol)
   Rhea 11031; KEGG R01326; MetaNetX MNXR95795

21. Phosphomannomutase (PMANM), EC 5.4.2.8
   D-Mannose 1-phosphate <=> D-Mannose 6-phosphate  (cytosol)
   Genes: EC12741_RS15380
   Rhea 11143; KEGG R01818; MetaNetX MNXR101729

22. Mannose-1-Phosphate Guanylyltransferase (GDP) (MAN1PT2), EC 2.7.7.22
   GDP + proton + D-Mannose 1-phosphate => GDP-alpha-D-mannose(2-) + hydrogenphosphate  (cytosol)
   Genes: EC12741_RS15385 or EC12741_RS15385
   Rhea 12908; KEGG R00883; MetaNetX MNXR101376

23. GDP-D-Mannose Dehydratase (GMAND), EC 4.2.1.47
   GDP-alpha-D-mannose(2-) => GDP-4-dehydro-6-deoxy-alpha-D-mannose(2-) + Water  (cytosol)
   Genes: WP_000048190.1 or EC12741_RS15405
   Rhea 23823; KEGG R00888; MetaNetX MNXR100377

24. GDP-L-Fucose Synthase (GFUCS), EC 1.1.1.271
   GDP-4-dehydro-6-deoxy-alpha-D-mannose(2-) + proton + Nicotinamide adenine dinucleotide phosphate - reduced => GDP-L-fucose(2-) + Nicotinamide adenine dinucleotide phosphate  (cytosol)
   Genes: EC12741_RS15400
   Rhea 18888; KEGG R05692; MetaNetX MNXR100108

25. Alpha-galactosidase (EC 3.2.1.22) (MANA4)
   Water + mannotriose (beta-1,4) <=> D-Galactose + Melibiose  (cytosol)
   Genes: EC12741_RS06790
   MetaNetX MNXR79744

26. mannitol 1 phosphatase (MNLP)
   Water + D-Mannitol 1-phosphate => D-Mannitol + hydrogenphosphate  (cytosol)
   Genes: EC12741_RS24570
   MetaNetX MNXR33003

27. L-rhamnose isomerase (RMI), EC 5.3.1.14
   L-Rhamnose <=> L-Rhamnulose  (cytosol)
   Genes: (EC12741_RS07860 or WP_001355347.1) or (EC12741_RS07860 or WP_001355347.1)
   MetaNetX MNXR4630

28. rhamnulokinase (RMK), EC 2.7.1.5
   ATP + L-Rhamnulose => ADP + proton + L-Rhamnulose 1-phosphate  (cytosol)
   Genes: EC12741_RS07855 or WP_000144034.1
   MetaNetX MNXR4631

29. salicylaldehyde:NAD+ oxidoreductase (SCALDOR)
   Water + Nicotinamide adenine dinucleotide + Salicylaldehyde <=> 2 proton + Nicotinamide adenine dinucleotide - reduced + Salicylic acid, o-Hydroxybenzoic acid  (cytosol)
   Genes: EC12741_RS10470 or WP_001289165.1 or WP_000799946.1

30. L-sorbose 1-phosphate reductase (SRBL1PR), EC 1.1.1.-
   Nicotinamide adenine dinucleotide phosphate - reduced + L-Sorbose 1-phosphate <=> Nicotinamide adenine dinucleotide phosphate + D-Sorbitol 6-phosphate  (cytosol)
   Genes: WP_000853198.1
   MetaNetX MNXR59462